# Fatty acid biosynthesis - Ralstonia pseudosolanacearum FQY_4
KEGG pathway rse00061
Organism: Ralstonia pseudosolanacearum FQY_4 (Prokaryotes > Bacteria > Betaproteobacteria > Ralstonia)
Projected from a reference pathway through KEGG orthologs, so not all of it need apply to this organism.
Class: Metabolism > Lipid metabolism

## Fatty acid biosynthesis, elongation (module M00083, complete in this genome)
1) Acetyl-[acyl-carrier protein] + Malonyl-[acyl-carrier protein] => Acetoacetyl-[acp]. Acetyl-[acyl-carrier protein] + Malonyl-[acyl-carrier protein] <=> Acetoacetyl-[acp] + CO2 + Acyl-carrier protein (R04355, EC 2.3.1.179, 2.3.1.41). Catalysed by 3-oxoacyl-[acyl-carrier-protein] synthase I: F504_450, F504_3971, F504_3975; 3-oxoacyl-[acyl-carrier-protein] synthase II: F504_1022, F504_3974.
2) Acetoacetyl-[acp] <=> (3R)-3-Hydroxybutanoyl-[acyl-carrier protein]. (3R)-3-Hydroxybutanoyl-[acyl-carrier protein] + NADP+ <=> Acetoacetyl-[acp] + NADPH + H+ (R04533, EC 1.1.1.100). Catalysed by 3-oxoacyl-[acyl-carrier protein] reductase: F504_459, F504_2303, F504_1020, F504_2143, F504_3973, F504_3747.
3) (3R)-3-Hydroxybutanoyl-[acyl-carrier protein] <=> But-2-enoyl-[acyl-carrier protein]. (3R)-3-Hydroxybutanoyl-[acyl-carrier protein] <=> But-2-enoyl-[acyl-carrier protein] + H2O (R04428, EC 4.2.1.59). Catalysed by 3-hydroxyacyl-[acyl-carrier-protein] dehydratase: F504_1462.
4) But-2-enoyl-[acyl-carrier protein] <=> Butyryl-[acp]. Butyryl-[acp] + NAD+ <=> But-2-enoyl-[acyl-carrier protein] + NADH + H+ (R04429, EC 1.3.1.9). Catalysed by enoyl-[acyl-carrier protein] reductase I: F504_1199. Alternatively: Butyryl-[acp] + NADP+ <=> But-2-enoyl-[acyl-carrier protein] + NADPH + H+ (R04430, EC 1.3.1.10). Catalysed by enoyl-[acyl-carrier protein] reductase I: F504_1199.
5) Butyryl-[acp] + Malonyl-[acyl-carrier protein] => 3-Oxohexanoyl-[acp]. Butyryl-[acp] + Malonyl-[acyl-carrier protein] <=> 3-Oxohexanoyl-[acp] + CO2 + Acyl-carrier protein (R04952, EC 2.3.1.179, 2.3.1.41). Catalysed by 3-oxoacyl-[acyl-carrier-protein] synthase I: F504_450, F504_3971, F504_3975; 3-oxoacyl-[acyl-carrier-protein] synthase II: F504_1022, F504_3974.
6) 3-Oxohexanoyl-[acp] <=> (3R)-3-Hydroxyhexanoyl-[acyl-carrier protein]. (3R)-3-Hydroxyhexanoyl-[acyl-carrier protein] + NADP+ <=> 3-Oxohexanoyl-[acp] + NADPH + H+ (R04953, EC 1.1.1.100). Catalysed by 3-oxoacyl-[acyl-carrier protein] reductase: F504_459, F504_2303, F504_1020, F504_2143, F504_3973, F504_3747.
7) (3R)-3-Hydroxyhexanoyl-[acyl-carrier protein] <=> trans-Hex-2-enoyl-[acp]. (3R)-3-Hydroxyhexanoyl-[acyl-carrier protein] <=> trans-Hex-2-enoyl-[acp] + H2O (R04954, EC 4.2.1.59). Catalysed by 3-hydroxyacyl-[acyl-carrier-protein] dehydratase: F504_1462.
8) trans-Hex-2-enoyl-[acp] <=> Hexanoyl-[acp]. Hexanoyl-[acp] + NAD+ <=> trans-Hex-2-enoyl-[acp] + NADH + H+ (R04955, EC 1.3.1.9). Catalysed by enoyl-[acyl-carrier protein] reductase I: F504_1199. Alternatively: Hexanoyl-[acp] + NADP+ <=> trans-Hex-2-enoyl-[acp] + NADPH + H+ (R04956, EC 1.3.1.10). Catalysed by enoyl-[acyl-carrier protein] reductase I: F504_1199.
9) Hexanoyl-[acp] + Malonyl-[acyl-carrier protein] => 3-Oxooctanoyl-[acp]. Hexanoyl-[acp] + Malonyl-[acyl-carrier protein] <=> 3-Oxooctanoyl-[acp] + CO2 + Acyl-carrier protein (R04957, EC 2.3.1.179, 2.3.1.41). Catalysed by 3-oxoacyl-[acyl-carrier-protein] synthase I: F504_450, F504_3971, F504_3975; 3-oxoacyl-[acyl-carrier-protein] synthase II: F504_1022, F504_3974.
10) 3-Oxooctanoyl-[acp] <=> (3R)-3-Hydroxyoctanoyl-[acyl-carrier protein]. (3R)-3-Hydroxyoctanoyl-[acyl-carrier protein] + NADP+ <=> 3-Oxooctanoyl-[acp] + NADPH + H+ (R04536, EC 1.1.1.100). Catalysed by 3-oxoacyl-[acyl-carrier protein] reductase: F504_459, F504_2303, F504_1020, F504_2143, F504_3973, F504_3747.
11) (3R)-3-Hydroxyoctanoyl-[acyl-carrier protein] <=> trans-Oct-2-enoyl-[acp]. (3R)-3-Hydroxyoctanoyl-[acyl-carrier protein] <=> trans-Oct-2-enoyl-[acp] + H2O (R04537, EC 4.2.1.59). Catalysed by 3-hydroxyacyl-[acyl-carrier-protein] dehydratase: F504_1462.
12) trans-Oct-2-enoyl-[acp] <=> Octanoyl-[acp]. Octanoyl-[acp] + NAD+ <=> trans-Oct-2-enoyl-[acp] + NADH + H+ (R04958, EC 1.3.1.9). Catalysed by enoyl-[acyl-carrier protein] reductase I: F504_1199. Alternatively: Octanoyl-[acp] + NADP+ <=> trans-Oct-2-enoyl-[acp] + NADPH + H+ (R04959, EC 1.3.1.10). Catalysed by enoyl-[acyl-carrier protein] reductase I: F504_1199.
13) Octanoyl-[acp] + Malonyl-[acyl-carrier protein] => 3-Oxodecanoyl-[acp]. Octanoyl-[acp] + Malonyl-[acyl-carrier protein] <=> 3-Oxodecanoyl-[acp] + CO2 + Acyl-carrier protein (R04960, EC 2.3.1.179, 2.3.1.41). Catalysed by 3-oxoacyl-[acyl-carrier-protein] synthase I: F504_450, F504_3971, F504_3975; 3-oxoacyl-[acyl-carrier-protein] synthase II: F504_1022, F504_3974.
14) 3-Oxodecanoyl-[acp] <=> (3R)-3-Hydroxydecanoyl-[acyl-carrier protein]. (3R)-3-Hydroxydecanoyl-[acyl-carrier protein] + NADP+ <=> 3-Oxodecanoyl-[acp] + NADPH (R04534, EC 1.1.1.100). Catalysed by 3-oxoacyl-[acyl-carrier protein] reductase: F504_459, F504_2303, F504_1020, F504_2143, F504_3973, F504_3747.
15) (3R)-3-Hydroxydecanoyl-[acyl-carrier protein] <=> trans-Dec-2-enoyl-[acp]. (3R)-3-Hydroxydecanoyl-[acyl-carrier protein] <=> trans-Dec-2-enoyl-[acp] + H2O (R04535, EC 4.2.1.59). Catalysed by 3-hydroxyacyl-[acyl-carrier-protein] dehydratase: F504_1462.
16) trans-Dec-2-enoyl-[acp] <=> Decanoyl-[acp]. Decanoyl-[acp] + NAD+ <=> trans-Dec-2-enoyl-[acp] + NADH + H+ (R04961, EC 1.3.1.9). Catalysed by enoyl-[acyl-carrier protein] reductase I: F504_1199. Alternatively: Decanoyl-[acp] + NADP+ <=> trans-Dec-2-enoyl-[acp] + NADPH + H+ (R04962, EC 1.3.1.10). Catalysed by enoyl-[acyl-carrier protein] reductase I: F504_1199.
17) Decanoyl-[acp] + Malonyl-[acyl-carrier protein] => 3-Oxododecanoyl-[acp]. Decanoyl-[acp] + Malonyl-[acyl-carrier protein] <=> 3-Oxododecanoyl-[acp] + CO2 + Acyl-carrier protein (R04963, EC 2.3.1.179, 2.3.1.41). Catalysed by 3-oxoacyl-[acyl-carrier-protein] synthase I: F504_450, F504_3971, F504_3975; 3-oxoacyl-[acyl-carrier-protein] synthase II: F504_1022, F504_3974.
18) 3-Oxododecanoyl-[acp] <=> (3R)-3-Hydroxydodecanoyl-[acyl-carrier protein]. (3R)-3-Hydroxydodecanoyl-[acyl-carrier protein] + NADP+ <=> 3-Oxododecanoyl-[acp] + NADPH + H+ (R04964, EC 1.1.1.100). Catalysed by 3-oxoacyl-[acyl-carrier protein] reductase: F504_459, F504_2303, F504_1020, F504_2143, F504_3973, F504_3747.
19) (3R)-3-Hydroxydodecanoyl-[acyl-carrier protein] <=> trans-Dodec-2-enoyl-[acp]. (3R)-3-Hydroxydodecanoyl-[acyl-carrier protein] <=> trans-Dodec-2-enoyl-[acp] + H2O (R04965, EC 4.2.1.59). Catalysed by 3-hydroxyacyl-[acyl-carrier-protein] dehydratase: F504_1462.
20) trans-Dodec-2-enoyl-[acp] <=> Dodecanoyl-[acyl-carrier protein]. Dodecanoyl-[acyl-carrier protein] + NAD+ <=> trans-Dodec-2-enoyl-[acp] + NADH + H+ (R04724, EC 1.3.1.9). Catalysed by enoyl-[acyl-carrier protein] reductase I: F504_1199. Alternatively: Dodecanoyl-[acyl-carrier protein] + NADP+ <=> trans-Dodec-2-enoyl-[acp] + NADPH + H+ (R04725, EC 1.3.1.10). Catalysed by enoyl-[acyl-carrier protein] reductase I: F504_1199.
21) Dodecanoyl-[acyl-carrier protein] + Malonyl-[acyl-carrier protein] => 3-Oxotetradecanoyl-[acp]. Dodecanoyl-[acyl-carrier protein] + Malonyl-[acyl-carrier protein] <=> 3-Oxotetradecanoyl-[acp] + CO2 + Acyl-carrier protein (R04726, EC 2.3.1.179, 2.3.1.41). Catalysed by 3-oxoacyl-[acyl-carrier-protein] synthase I: F504_450, F504_3971, F504_3975; 3-oxoacyl-[acyl-carrier-protein] synthase II: F504_1022, F504_3974.
22) 3-Oxotetradecanoyl-[acp] <=> (3R)-3-Hydroxytetradecanoyl-[acyl-carrier protein]. (3R)-3-Hydroxytetradecanoyl-[acyl-carrier protein] + NADP+ <=> 3-Oxotetradecanoyl-[acp] + NADPH + H+ (R04566, EC 1.1.1.100). Catalysed by 3-oxoacyl-[acyl-carrier protein] reductase: F504_459, F504_2303, F504_1020, F504_2143, F504_3973, F504_3747.
23) (3R)-3-Hydroxytetradecanoyl-[acyl-carrier protein] <=> trans-Tetradec-2-enoyl-[acp]. (3R)-3-Hydroxytetradecanoyl-[acyl-carrier protein] <=> trans-Tetradec-2-enoyl-[acp] + H2O (R04568, EC 4.2.1.59). Catalysed by 3-hydroxyacyl-[acyl-carrier-protein] dehydratase: F504_1462.
24) trans-Tetradec-2-enoyl-[acp] <=> Tetradecanoyl-[acp]. Tetradecanoyl-[acp] + NAD+ <=> trans-Tetradec-2-enoyl-[acp] + NADH + H+ (R04966, EC 1.3.1.9). Catalysed by enoyl-[acyl-carrier protein] reductase I: F504_1199. Alternatively: Tetradecanoyl-[acp] + NADP+ <=> trans-Tetradec-2-enoyl-[acp] + NADPH + H+ (R04967, EC 1.3.1.10). Catalysed by enoyl-[acyl-carrier protein] reductase I: F504_1199.
25) Tetradecanoyl-[acp] + Malonyl-[acyl-carrier protein] => 3-Oxohexadecanoyl-[acp]. Tetradecanoyl-[acp] + Malonyl-[acyl-carrier protein] <=> 3-Oxohexadecanoyl-[acp] + CO2 + Acyl-carrier protein (R04968, EC 2.3.1.179, 2.3.1.41). Catalysed by 3-oxoacyl-[acyl-carrier-protein] synthase I: F504_450, F504_3971, F504_3975; 3-oxoacyl-[acyl-carrier-protein] synthase II: F504_1022, F504_3974.
26) 3-Oxohexadecanoyl-[acp] <=> (3R)-3-Hydroxypalmitoyl-[acyl-carrier protein]. (3R)-3-Hydroxypalmitoyl-[acyl-carrier protein] + NADP+ <=> 3-Oxohexadecanoyl-[acp] + NADPH + H+ (R04543, EC 1.1.1.100). Catalysed by 3-oxoacyl-[acyl-carrier protein] reductase: F504_459, F504_2303, F504_1020, F504_2143, F504_3973, F504_3747.
27) (3R)-3-Hydroxypalmitoyl-[acyl-carrier protein] <=> trans-Hexadec-2-enoyl-[acp]. (3R)-3-Hydroxypalmitoyl-[acyl-carrier protein] <=> trans-Hexadec-2-enoyl-[acp] + H2O (R04544, EC 4.2.1.59). Catalysed by 3-hydroxyacyl-[acyl-carrier-protein] dehydratase: F504_1462.
28) trans-Hexadec-2-enoyl-[acp] <=> Hexadecanoyl-[acp]. Hexadecanoyl-[acp] + NAD+ <=> trans-Hexadec-2-enoyl-[acp] + NADH + H+ (R04969, EC 1.3.1.9). Catalysed by enoyl-[acyl-carrier protein] reductase I: F504_1199. Alternatively: Hexadecanoyl-[acp] + NADP+ <=> trans-Hexadec-2-enoyl-[acp] + NADPH + H+ (R04970, EC 1.3.1.10). Catalysed by enoyl-[acyl-carrier protein] reductase I: F504_1199.

## Fatty acid biosynthesis, initiation (module M00082, complete in this genome)
1) Acetyl-CoA <=> Malonyl-CoA. ATP + Acetyl-CoA + HCO3- <=> ADP + Orthophosphate + Malonyl-CoA (R00742, EC 6.4.1.2). Catalysed by acetyl-CoA carboxylase, biotin carboxylase subunit: F504_2714, F504_4262; acetyl-CoA carboxylase carboxyl transferase subunit alpha: F504_1196; acetyl-CoA carboxylase carboxyl transferase subunit beta: F504_1927; acetyl-CoA carboxylase biotin carboxyl carrier protein: F504_2713, F504_4261, F504_4265.
2) Malonyl-CoA => Malonyl-[acyl-carrier protein]. Malonyl-CoA + Acyl-carrier protein <=> CoA + Malonyl-[acyl-carrier protein] (R01626, EC 2.3.1.39). Catalysed by [acyl-carrier-protein] S-malonyltransferase: F504_1019.
3) From the substrate of step 1: Acetyl-CoA => Acetyl-[acyl-carrier protein]. Reaction R01624. No gene is listed for this step.
4) Acetyl-[acyl-carrier protein] + Malonyl-[acyl-carrier protein] => Acetoacetyl-[acp]. Reaction R04355 (F504_450, F504_3971, F504_3975, F504_1022, F504_3974), as in step 1 of module M00083.
Alternative to steps 3-4: Acetyl-CoA + Malonyl-[acyl-carrier protein] => Acetoacetyl-[acp]. Acetyl-CoA + Malonyl-[acyl-carrier protein] <=> Acetoacetyl-[acp] + CoA + CO2 (R10707, EC 2.3.1.180). Catalysed by 3-oxoacyl-[acyl-carrier-protein] synthase III: F504_1018.

## Further reactions
Hexadecanoic acid => Palmitoyl-CoA. ATP + Hexadecanoic acid + CoA <=> AMP + Palmitoyl-CoA + Diphosphate (R01280, EC 6.2.1.3). Catalysed by long-chain-fatty-acid---CoA ligase: F504_71, F504_2785.
Acyl-[acyl-carrier protein] + Malonyl-[acyl-carrier protein] => 3-Oxoacyl-[acyl-carrier protein]. Acyl-[acyl-carrier protein] + Malonyl-[acyl-carrier protein] <=> 3-Oxoacyl-[acyl-carrier protein] + CO2 + Acyl-carrier protein (R02768, EC 2.3.1.179, 2.3.1.41). Catalysed by 3-oxoacyl-[acyl-carrier-protein] synthase I: F504_450, F504_3971, F504_3975; 3-oxoacyl-[acyl-carrier-protein] synthase II: F504_1022, F504_3974.
3-Oxoacyl-[acyl-carrier protein] <=> (3R)-3-Hydroxyacyl-[acyl-carrier protein]. (3R)-3-Hydroxyacyl-[acyl-carrier protein] + NADP+ <=> 3-Oxoacyl-[acyl-carrier protein] + NADPH + H+ (R02767, EC 1.1.1.100). Catalysed by 3-oxoacyl-[acyl-carrier protein] reductase: F504_459, F504_2303, F504_1020, F504_2143, F504_3973, F504_3747.
(3R)-3-Hydroxyacyl-[acyl-carrier protein] <=> trans-2,3-Dehydroacyl-[acyl-carrier protein]. (3R)-3-Hydroxyacyl-[acyl-carrier protein] <=> trans-2,3-Dehydroacyl-[acyl-carrier protein] + H2O (R10208, EC 4.2.1.59). Catalysed by 3-hydroxyacyl-[acyl-carrier-protein] dehydratase: F504_1462.
trans-2,3-Dehydroacyl-[acyl-carrier protein] <=> Acyl-[acyl-carrier protein]. Acyl-[acyl-carrier protein] + NAD+ <=> trans-2,3-Dehydroacyl-[acyl-carrier protein] + NADH + H+ (R01403, EC 1.3.1.9). Catalysed by enoyl-[acyl-carrier protein] reductase I: F504_1199.
trans-2,3-Dehydroacyl-[acyl-carrier protein] <=> Acyl-[acyl-carrier protein]. Acyl-[acyl-carrier protein] + NADP+ <=> trans-2,3-Dehydroacyl-[acyl-carrier protein] + NADPH + H+ (R01404, EC 1.3.1.10). Catalysed by enoyl-[acyl-carrier protein] reductase I: F504_1199.
Hexadecanoyl-[acp] + Malonyl-[acyl-carrier protein] => 3-Oxostearoyl-[acp]. Hexadecanoyl-[acp] + Malonyl-[acyl-carrier protein] <=> 3-Oxostearoyl-[acp] + Acyl-carrier protein + CO2 (R07762, EC 2.3.1.179, 2.3.1.41). Catalysed by 3-oxoacyl-[acyl-carrier-protein] synthase I: F504_450, F504_3971, F504_3975; 3-oxoacyl-[acyl-carrier-protein] synthase II: F504_1022, F504_3974.
3-Oxostearoyl-[acp] <=> (3R)-3-Hydroxyoctadecanoyl-[acyl-carrier protein]. 3-Oxostearoyl-[acp] + NADPH + H+ <=> (3R)-3-Hydroxyoctadecanoyl-[acyl-carrier protein] + NADP+ (R07763, EC 1.1.1.100). Catalysed by 3-oxoacyl-[acyl-carrier protein] reductase: F504_459, F504_2303, F504_1020, F504_2143, F504_3973, F504_3747.
(3R)-3-Hydroxyoctadecanoyl-[acyl-carrier protein] <=> (2E)-Octadecenoyl-[acp]. (3R)-3-Hydroxyoctadecanoyl-[acyl-carrier protein] <=> (2E)-Octadecenoyl-[acp] + H2O (R07764, EC 2.3.1.-, 4.2.1.-). Catalysed by 3-hydroxyacyl-[acyl-carrier-protein] dehydratase: F504_1462.
(2E)-Octadecenoyl-[acp] <=> Octadecanoyl-[acyl-carrier protein]. (2E)-Octadecenoyl-[acp] + NADH + H+ <=> Octadecanoyl-[acyl-carrier protein] + NAD+ (R07765, EC 1.3.1.9). Catalysed by enoyl-[acyl-carrier protein] reductase I: F504_1199.
Long-chain fatty acid => Long-chain acyl-CoA. ATP + Long-chain fatty acid + CoA <=> AMP + Diphosphate + Long-chain acyl-CoA (R00390, EC 6.2.1.3). Catalysed by long-chain-fatty-acid---CoA ligase: F504_71, F504_2785.

## Other genes on the map
F504_457: Acyl carrier protein (ACP1) [K02078]
F504_1021: Acyl carrier protein [K02078]
F504_3962: Acyl carrier protein (ACP1) [K02078]
F504_3963: Acyl carrier protein (ACP2) [K02078]
F504_5135: Acyl carrier protein [K02078]

## Modules complete in this genome
beta-Oxidation, acyl-CoA synthesis (M00086)
Fatty acid biosynthesis, initiation (M00082)
Fatty acid biosynthesis, elongation (M00083)
